Organism: Prevotella shahii DSM 15611 = JCM 12083
Category: Metabolic
Propagated by homology from PW292556

Summary
The salAR operon in Acinetobacter sp. strain ADP1 is a sophisticated regulatory unit that plays a crucial role in the catabolism of salicylate, a compound that can originate from sources such as ethyl salicylate. When the concentration of salicylate in the environment reaches a high level, it acts as an inducer for the regulatory protein SalR. Upon its activation, SalR binds to the promoter region of the salAR operon, initiating the transcription of its genes. This process primarily enhances the expression of salA, which encodes salicylate hydroxylase. This enzyme catalyzes the conversion of salicylate into catechol, an important metabolic intermediate. Once produced, catechol is further processed by the catBCIJFD operon, which is integral to the subsequent degradation pathway. This operon facilitates the transformation of catechol into 3-Oxoadipate , which is then broken down into succinate. Succinate is a pivotal component that enters the tricarboxylic acid (TCA) cycle, thereby contributing to the organism’s energy production. Through this metabolic route, Acinetobacter sp. strain ADP1 not only efficiently utilizes salicylate and its derivatives as carbon sources but also integrates the breakdown products into its broader energy-generating pathways. This seamless transition from salicylate to catechol and subsequently to succinate underscores the intricacy and efficiency of metabolic regulation in responses to environmental cues, illustrating the organism's ability to adapt to diverse substrates and optimize its energy yield.

Pathway: Catabolism of salicylate esters (SalAR Operon activation) (PW569128)